Teichoic acid biosynthesis - Ralstonia pseudosolanacearum RS 476
KEGG pathway rpu00552
Organism: Ralstonia pseudosolanacearum RS 476 (Prokaryotes > Bacteria > Betaproteobacteria > Ralstonia)
Projected from a reference pathway through KEGG orthologs, so not all of it need apply to this organism.
Only part of this genome's gene assignments is listed here.
Class: Metabolism > Glycan biosynthesis and metabolism

Teichoic acids (TAs) are a class of cell surface glycopolymers found in the cell wall of Gram-positive bacteria. They are anionic polymers consisting of glycerol phosphate (GroP) or ribitol phosphate (RboP) repeat units linked by phosphodiester bonds. There are two types of teichoic acids: wall teichoic acid (WTA), which is attached to peptidoglycan by a disaccharide linkage unit, and lipoteichoic acid (LTA), which is attached to the plasma membrane by the Glc-DAG anchor. The repat units of both WTA and LTA may further be modified by glycosyl residues and/or D-alanine esters, generating structural variations.

Reactions:
* di-trans,poly-cis-Undecaprenyl diphosphate => di-trans,poly-cis-Undecaprenyl phosphate. di-trans,poly-cis-Undecaprenyl diphosphate + H2O <=> di-trans,poly-cis-Undecaprenyl phosphate + Orthophosphate (R05627, EC 3.6.1.27). Catalysed by undecaprenyl-diphosphatase: CDC45_03630; undecaprenyl-diphosphatase: CDC45_16060.
